# Biosynthesis of cofactors - Klebsiella variicola DX120E (part 2 of 2)
KEGG pathway kvd01240
Organism: Klebsiella variicola DX120E (Prokaryotes > Bacteria > Enterobacteria > Klebsiella)
Derived from the reference map by orthology, which does not show that the pathway is active here.

[Pyridoxal phosphate biosynthesis, erythrose-4P => pyridoxal-P (module M00124, complete in this genome)]
4) O-Phospho-4-hydroxy-L-threonine => 2-Amino-3-oxo-4-phosphonooxybutyrate. O-Phospho-4-hydroxy-L-threonine + NAD+ <=> 2-Amino-3-oxo-4-phosphonooxybutyrate + NADH + H+ (R05681, EC 1.1.1.262). Catalysed by 4-hydroxythreonine-4-phosphate dehydrogenase: KR75_12025.
5) 2-Amino-3-oxo-4-phosphonooxybutyrate => 3-Amino-2-oxopropyl phosphate. 2-Amino-3-oxo-4-phosphonooxybutyrate <=> 3-Amino-2-oxopropyl phosphate + CO2 (R07406, EC 1.1.1.262). Catalysed by 4-hydroxythreonine-4-phosphate dehydrogenase: KR75_12025.
6) 3-Amino-2-oxopropyl phosphate => Pyridoxine phosphate. 3-Amino-2-oxopropyl phosphate + 1-Deoxy-D-xylulose 5-phosphate <=> Pyridoxine phosphate + Orthophosphate + 2 H2O (R05838, EC 2.6.99.2). Catalysed by pyridoxine 5-phosphate synthase: KR75_01960.
7) Pyridoxine phosphate => Pyridoxal phosphate. Pyridoxine phosphate + Oxygen <=> Hydrogen peroxide + Pyridoxal phosphate (R00278, EC 1.4.3.5). Catalysed by pyridoxamine 5'-phosphate oxidase: KR75_22695.

[De novo pyrimidine biosynthesis, glutamine (+ PRPP) => UMP (module M00051, complete in this genome)]
1) L-Glutamine => Carbamoyl phosphate. 2 ATP + L-Glutamine + HCO3- + H2O <=> 2 ADP + Orthophosphate + L-Glutamate + Carbamoyl phosphate (R00575, EC 6.3.5.5). Catalysed by carbamoyl-phosphate synthase large subunit: KR75_11955; carbamoyl-phosphate synthase small subunit: KR75_11950.
2) Carbamoyl phosphate => N-Carbamoyl-L-aspartate. Carbamoyl phosphate + L-Aspartate <=> Orthophosphate + N-Carbamoyl-L-aspartate (R01397, EC 2.1.3.2). Catalysed by aspartate carbamoyltransferase catalytic subunit: KR75_10790; aspartate carbamoyltransferase regulatory subunit: KR75_10785.
3) N-Carbamoyl-L-aspartate => (S)-Dihydroorotate. (S)-Dihydroorotate + H2O <=> N-Carbamoyl-L-aspartate (R01993, EC 3.5.2.3). Catalysed by dihydroorotase: KR75_10720, KR75_17545.
4) (S)-Dihydroorotate => Orotate. (S)-Dihydroorotate + Quinone <=> Orotate + Hydroquinone (R01868, EC 1.3.5.2). Catalysed by dihydroorotate dehydrogenase: KR75_17010.
5) Orotate + 5-Phospho-alpha-D-ribose 1-diphosphate => Orotidine 5'-phosphate. Orotidine 5'-phosphate + Diphosphate <=> Orotate + 5-Phospho-alpha-D-ribose 1-diphosphate (R01870, EC 2.4.2.10). Catalysed by orotate phosphoribosyltransferase: KR75_07530.
6) Orotidine 5'-phosphate => UMP. Orotidine 5'-phosphate <=> UMP + CO2 (R00965, EC 4.1.1.23). Catalysed by orotidine-5'-phosphate decarboxylase: KR75_18970.

[Pyrimidine ribonucleotide biosynthesis, UMP => UDP/UTP,CDP/CTP (module M00052, complete in this genome)]
1) UMP <=> UDP. ATP + UMP <=> ADP + UDP (R00158, EC 2.7.4.22). Catalysed by uridylate kinase: KR75_12715.
2) UDP <=> UTP. ATP + UDP <=> ADP + UTP (R00156, EC 2.7.4.6). Catalysed by nucleoside-diphosphate kinase: KR75_01780.
3) UTP => CTP. ATP + UTP + Ammonia <=> ADP + Orthophosphate + CTP (R00571, EC 6.3.4.2). Catalysed by CTP synthase: KR75_03250, KR75_18335. Alternatively: ATP + UTP + L-Glutamine + H2O <=> ADP + Orthophosphate + CTP + L-Glutamate (R00573, EC 6.3.4.2). Catalysed by CTP synthase: KR75_03250, KR75_18335.
4) CTP <=> CDP. ATP + CDP <=> ADP + CTP (R00570, EC 2.7.4.6). Catalysed by nucleoside-diphosphate kinase: KR75_01780.

[NAD biosynthesis, aspartate => quinolinate => NAD (module M00115, complete in this genome)]
1) L-Aspartate => Iminoaspartate. L-Aspartate + Oxygen <=> Iminoaspartate + Hydrogen peroxide (R00481, EC 1.4.3.16). Catalysed by L-aspartate oxidase: KR75_02015.
2) Iminoaspartate => Quinolinate. Quinolinate + 2 H2O + Orthophosphate <=> Iminoaspartate + Glycerone phosphate (R04292, EC 2.5.1.72). Catalysed by quinolinate synthase: KR75_15720.
3) Quinolinate => Nicotinate D-ribonucleotide. Nicotinate D-ribonucleotide + Diphosphate + CO2 <=> Quinolinate + 5-Phospho-alpha-D-ribose 1-diphosphate (R03348, EC 2.4.2.19). Catalysed by nicotinate-nucleotide pyrophosphorylase (carboxylating): KR75_12340.
4) Nicotinate D-ribonucleotide => Deamino-NAD+. ATP + Nicotinate D-ribonucleotide <=> Diphosphate + Deamino-NAD+ (R03005, EC 2.7.7.18). Catalysed by nicotinate-nucleotide adenylyltransferase: KR75_15295.
5) Deamino-NAD+ => NAD+. ATP + Deamino-NAD+ + Ammonia <=> AMP + Diphosphate + NAD+ (R00189, EC 6.3.1.5). Catalysed by NAD+ synthase: KR75_18715.

[Pantothenate biosynthesis, valine/L-aspartate => pantothenate (module M00119, complete in this genome)]
1) L-Valine <=> 3-Methyl-2-oxobutanoic acid. L-Valine + 2-Oxoglutarate <=> 3-Methyl-2-oxobutanoic acid + L-Glutamate (R01214, EC 2.6.1.42). Catalysed by branched-chain amino acid aminotransferase: KR75_08875.
2) 3-Methyl-2-oxobutanoic acid => 2-Dehydropantoate. 5,10-Methylenetetrahydrofolate + 3-Methyl-2-oxobutanoic acid + H2O <=> Tetrahydrofolate + 2-Dehydropantoate (R01226, EC 2.1.2.11). Catalysed by 3-methyl-2-oxobutanoate hydroxymethyltransferase: KR75_12495.
3) 2-Dehydropantoate => (R)-Pantoate. (R)-Pantoate + NADP+ <=> 2-Dehydropantoate + NADPH + H+ (R02472, EC 1.1.1.169). Catalysed by 2-dehydropantoate 2-reductase: KR75_13715, KR75_19600.
4) New starting compound: L-Aspartate => beta-Alanine. L-Aspartate <=> beta-Alanine + CO2 (R00489, EC 4.1.1.11). Catalysed by aspartate 1-decarboxylase: KR75_12485.
5) (R)-Pantoate + beta-Alanine => Pantothenate. ATP + (R)-Pantoate + beta-Alanine <=> AMP + Diphosphate + Pantothenate (R02473, EC 6.3.2.1). Catalysed by pantoate--beta-alanine ligase: KR75_12490.

[Coenzyme A biosynthesis, pantothenate => CoA (module M00120, complete in this genome)]
1) Pantothenate => D-4'-Phosphopantothenate. ATP + Pantothenate <=> ADP + D-4'-Phosphopantothenate (R03018, EC 2.7.1.33). Catalysed by type I pantothenate kinase: KR75_09295.
2) D-4'-Phosphopantothenate => (R)-4'-Phosphopantothenoyl-L-cysteine. CTP + D-4'-Phosphopantothenate + L-Cysteine <=> CMP + Diphosphate + (R)-4'-Phosphopantothenoyl-L-cysteine (R04231, EC 6.3.2.5). Catalysed by phosphopantothenoylcysteine decarboxylase / phosphopantothenate---cysteine ligase: KR75_07510.
3) (R)-4'-Phosphopantothenoyl-L-cysteine => Pantetheine 4'-phosphate. (R)-4'-Phosphopantothenoyl-L-cysteine <=> Pantetheine 4'-phosphate + CO2 (R03269, EC 4.1.1.36). Catalysed by phosphopantothenoylcysteine decarboxylase / phosphopantothenate---cysteine ligase: KR75_07510.
4) Pantetheine 4'-phosphate => Dephospho-CoA. ATP + Pantetheine 4'-phosphate <=> Diphosphate + Dephospho-CoA (R03035, EC 2.7.7.3). Catalysed by pantetheine-phosphate adenylyltransferase: KR75_07485.
5) Dephospho-CoA => CoA. ATP + Dephospho-CoA <=> ADP + CoA (R00130, EC 2.7.1.24). Catalysed by dephospho-CoA kinase: KR75_12315.

[Biotin biosynthesis, pimeloyl-ACP/CoA => biotin (module M00123, complete in this genome)]
1) Pimeloyl-[acyl-carrier protein] => 8-Amino-7-oxononanoate. Pimeloyl-[acyl-carrier protein] + L-Alanine <=> 8-Amino-7-oxononanoate + Acyl-carrier protein + CO2 (R10124, EC 2.3.1.47). Catalysed by 8-amino-7-oxononanoate synthase: KR75_15940.
2) New starting compound: Pimeloyl-CoA => 8-Amino-7-oxononanoate. Pimeloyl-CoA + L-Alanine <=> 8-Amino-7-oxononanoate + CoA + CO2 (R03210, EC 2.3.1.47). Catalysed by 8-amino-7-oxononanoate synthase: KR75_15940.
3) 8-Amino-7-oxononanoate => 7,8-Diaminononanoate. S-Adenosyl-L-methionine + 8-Amino-7-oxononanoate <=> S-Adenosyl-4-methylthio-2-oxobutanoate + 7,8-Diaminononanoate (R03231, EC 2.6.1.62). Catalysed by adenosylmethionine---8-amino-7-oxononanoate aminotransferase: KR75_15930.
4) 7,8-Diaminononanoate => Dethiobiotin. ATP + 7,8-Diaminononanoate + CO2 <=> ADP + Orthophosphate + Dethiobiotin (R03182, EC 6.3.3.3). Catalysed by dethiobiotin synthetase: KR75_15950, KR75_20270.
5) Dethiobiotin => Biotin. Dethiobiotin + Sulfur donor + 2 S-Adenosyl-L-methionine + 2 e- + 2 H+ <=> Biotin + 2 L-Methionine + 2 5'-Deoxyadenosine (R01078, EC 2.8.1.6). Catalysed by biotin synthase: KR75_15935.

[Molybdenum cofactor biosynthesis, GTP => molybdenum cofactor (module M00880, complete in this genome)]
1) GTP => (8S)-3',8-Cyclo-7,8-dihydroguanosine 5'-triphosphate. GTP + S-Adenosyl-L-methionine + Reduced acceptor <=> (8S)-3',8-Cyclo-7,8-dihydroguanosine 5'-triphosphate + 5'-Deoxyadenosine + L-Methionine + Acceptor (R09394, EC 4.1.99.22). Catalysed by GTP 3',8-cyclase: moaA (KR75_15990).
2) (8S)-3',8-Cyclo-7,8-dihydroguanosine 5'-triphosphate => Precursor Z. (8S)-3',8-Cyclo-7,8-dihydroguanosine 5'-triphosphate + H2O <=> Precursor Z + Diphosphate (R11372, EC 4.6.1.17). Catalysed by cyclic pyranopterin monophosphate synthase: KR75_16000.
3) Precursor Z => Molybdopterin. Precursor Z + 2 Thiocarboxy-[sulfur-carrier protein] <=> Molybdopterin + 2 Sulfur-carrier protein (R09395, EC 2.8.1.12). Catalysed by molybdopterin synthase catalytic subunit: moaE (KR75_16010).
4) Molybdopterin => Adenylated molybdopterin. ATP + Molybdopterin <=> Diphosphate + Adenylated molybdopterin (R09726, EC 2.7.7.75). Catalysed by molybdopterin adenylyltransferase: KR75_15995; molybdopterin adenylyltransferase: KR75_11850.
5) Adenylated molybdopterin => Molybdoenzyme molybdenum cofactor. Adenylated molybdopterin + Molybdate <=> Molybdoenzyme molybdenum cofactor + AMP + H2O (R09735, EC 2.10.1.1). Catalysed by molybdopterin molybdotransferase: KR75_16260.

[Adenine ribonucleotide biosynthesis, IMP => ADP,ATP (module M00049, complete in this genome)]
1) IMP => N6-(1,2-Dicarboxyethyl)-AMP. GTP + IMP + L-Aspartate <=> GDP + Orthophosphate + N6-(1,2-Dicarboxyethyl)-AMP (R01135, EC 6.3.4.4). Catalysed by adenylosuccinate synthase: KR75_10395.
2) N6-(1,2-Dicarboxyethyl)-AMP => AMP. N6-(1,2-Dicarboxyethyl)-AMP <=> Fumarate + AMP (R01083, EC 4.3.2.2). Catalysed by adenylosuccinate lyase: KR75_17830, KR75_25815.
3) AMP => ADP. ATP + AMP <=> 2 ADP (R00127, EC 2.7.4.3). Catalysed by adenylate kinase: KR75_14110.
4) ADP => ATP. ATP + NDP <=> ADP + Nucleoside triphosphate (R00331, EC 2.7.4.6). Catalysed by nucleoside-diphosphate kinase: KR75_01780.

[Lipoic acid biosynthesis, plants and bacteria, octanoyl-ACP => dihydrolipoyl-E2/H (module M00881, complete in this genome)]
1) Octanoyl-[acp] => [Lipoyl-carrier protein E2]-N6-octanoyl-L-lysine. Octanoyl-[acp] + Lipoyl-carrier protein E2 <=> [Lipoyl-carrier protein E2]-N6-octanoyl-L-lysine + Acyl-carrier protein (R12427, EC 2.3.1.181). Catalysed by lipoyl(octanoyl) transferase: KR75_15250.
2) [Lipoyl-carrier protein E2]-N6-octanoyl-L-lysine => Enzyme N6-(dihydrolipoyl)lysine. [Lipoyl-carrier protein E2]-N6-octanoyl-L-lysine + [Fe-S] cluster scaffold protein carrying a [4Fe-4S]2+ cluster + 2 S-Adenosyl-L-methionine + 2 Reduced [2Fe-2S] ferredoxin + 8 H+ <=> Enzyme N6-(dihydrolipoyl)lysine + [Fe-S] cluster scaffold protein + 2 Hydrogen sulfide + 4 Fe2+ + 2 L-Methionine + 2 5'-Deoxyadenosine + 2 Oxidized [2Fe-2S] ferredoxin (R12423, EC 2.8.1.8). Catalysed by lipoyl synthase: KR75_15240.
3) From the substrate of step 1: Octanoyl-[acp] => [Glycine cleavage system H]-N6-octanoyl-L-lysine. Octanoyl-[acp] + Glycine cleavage system H <=> [Glycine cleavage system H]-N6-octanoyl-L-lysine + Acyl-carrier protein (R12428, EC 2.3.1.181). Catalysed by lipoyl(octanoyl) transferase: KR75_15250.
4) [Glycine cleavage system H]-N6-octanoyl-L-lysine => Dihydrolipoylprotein. [Glycine cleavage system H]-N6-octanoyl-L-lysine + [Fe-S] cluster scaffold protein carrying a [4Fe-4S]2+ cluster + 2 S-Adenosyl-L-methionine + 2 Reduced [2Fe-2S] ferredoxin + 8 H+ <=> Dihydrolipoylprotein + [Fe-S] cluster scaffold protein + 2 Hydrogen sulfide + 4 Fe2+ + 2 L-Methionine + 2 5'-Deoxyadenosine + 2 Oxidized [2Fe-2S] ferredoxin (R12424, EC 2.8.1.8). Catalysed by lipoyl synthase: KR75_15240.

[Glutathione biosynthesis, glutamate => glutathione (module M00118, complete in this genome)]
1) L-Glutamate => gamma-L-Glutamyl-L-cysteine. ATP + L-Glutamate + L-Cysteine <=> ADP + Orthophosphate + gamma-L-Glutamyl-L-cysteine (R00894, EC 6.3.2.2). Catalysed by glutamate---cysteine ligase: KR75_02690.
2) gamma-L-Glutamyl-L-cysteine => Glutathione. ATP + gamma-L-Glutamyl-L-cysteine + Glycine <=> ADP + Orthophosphate + Glutathione (R00497, EC 6.3.2.3). Catalysed by glutathione synthase: KR75_04455.

[Cobalamin biosynthesis, anaerobic, uroporphyrinogen III => sirohydrochlorin => cobyrinate a,c-diamide (module M00924, partly present)]
1) Uroporphyrinogen III => Precorrin 2. Reaction R03194 (KR75_03205, KR75_06320, KR75_09045), as in step 6 of module M00846.
2) Precorrin 2 => Sirohydrochlorin. Reaction R03947 (KR75_03205, KR75_06320), as in step 7 of module M00846.
3) Sirohydrochlorin => Cobalt-sirohydrochlorin. Sirohydrochlorin + Cobalt ion <=> Cobalt-sirohydrochlorin + 2 H+ (R05807, EC 4.99.1.3). Catalysed by sirohydrochlorin cobaltochelatase: KR75_03530.
4) Cobalt-sirohydrochlorin => Cobalt-factor III. Cobalt-sirohydrochlorin + S-Adenosyl-L-methionine <=> Cobalt-factor III + S-Adenosyl-L-homocysteine (R05808, EC 2.1.1.151). Catalysed by precorrin-2/cobalt-factor-2 C20-methyltransferase: KR75_03525.
5) Cobalt-factor III => Cobalt-precorrin 4. S-Adenosyl-L-methionine + Cobalt-factor III + Reduced acceptor <=> S-Adenosyl-L-homocysteine + Cobalt-precorrin 4 + Acceptor (R11580, EC 2.1.1.272). Catalysed by precorrin-3B C17-methyltransferase / cobalt-factor III methyltransferase: KR75_03540.
6) Cobalt-precorrin 4 => Cobalt-precorrin 5A. Cobalt-precorrin 4 + S-Adenosyl-L-methionine <=> Cobalt-precorrin 5A + S-Adenosyl-L-homocysteine (R05810, EC 2.1.1.271). Catalysed by precorrin-4/cobalt-precorrin-4 C11-methyltransferase: KR75_03550.
7) Cobalt-precorrin 5A => Cobalt-precorrin 5B. Cobalt-precorrin 5A + H2O <=> Cobalt-precorrin 5B + Acetaldehyde (R07772, EC 3.7.1.12). Catalysed by cobalt-precorrin 5A hydrolase: KR75_03545.
8) Cobalt-precorrin 5B => Cobalt-precorrin 6. Cobalt-precorrin 5B + S-Adenosyl-L-methionine <=> Cobalt-precorrin 6 + S-Adenosyl-L-homocysteine (R07773, EC 2.1.1.195). Catalysed by cobalt-precorrin-5B (C1)-methyltransferase: cbiD (KR75_03565).
9) Cobalt-precorrin 6 => Cobalt-dihydro-precorrin 6. Cobalt-precorrin 6 + NADH + H+ <=> Cobalt-dihydro-precorrin 6 + NAD+ (R05812, EC 1.3.1.106). Catalysed by precorrin-6A/cobalt-precorrin-6A reductase: KR75_03535.
10) Cobalt-dihydro-precorrin 6 => Cobalt-precorrin 7. Cobalt-dihydro-precorrin 6 + S-Adenosyl-L-methionine <=> Cobalt-precorrin 7 + S-Adenosyl-L-homocysteine + CO2 (R07774, EC 2.1.1.196). Catalysed by cobalt-precorrin-6B (C15)-methyltransferase: KR75_03555.
11) Cobalt-precorrin 7 => Cobalt-precorrin 8. Cobalt-precorrin 7 + S-Adenosyl-L-methionine <=> Cobalt-precorrin 8 + S-Adenosyl-L-homocysteine (R07775, EC 2.1.1.289). Catalysed by cobalt-precorrin-7 (C5)-methyltransferase: KR75_03560.
12) Cobalt-precorrin 8 <=> Cobyrinate (R05814, EC 5.4.99.60). Catalysed by precorrin-8X/cobalt-precorrin-8 methylmutase: cbiC (KR75_03570).
13) Cobyrinate => Cob(II)yrinate a,c diamide. Cobyrinate + 2 L-Glutamine + 2 ATP + 2 H2O <=> Cob(II)yrinate a,c diamide + 2 L-Glutamate + 2 ADP + 2 Orthophosphate (R05815, EC 6.3.5.11). Catalysed by cobyrinic acid a,c-diamide synthase: KR75_03580.

[Cobalamin biosynthesis, aerobic, uroporphyrinogen III => precorrin 2 => cobyrinate a,c-diamide (module M00925, partly present)]
1) Uroporphyrinogen III => Precorrin 2. Reaction R03194 (KR75_03205, KR75_06320, KR75_09045), as in step 6 of module M00846.
2) Precorrin 2 => Precorrin 3A. S-Adenosyl-L-methionine + Precorrin 2 <=> S-Adenosyl-L-homocysteine + Precorrin 3A + H+ (R03948, EC 2.1.1.130). Catalysed by precorrin-2/cobalt-factor-2 C20-methyltransferase: KR75_03525.
3) Precorrin 3A => Precorrin 3B. Reaction R05217. No gene is listed for this step.
4) Precorrin 3B => Precorrin 4. S-Adenosyl-L-methionine + Precorrin 3B <=> S-Adenosyl-L-homocysteine + Precorrin 4 (R05180, EC 2.1.1.131). Catalysed by precorrin-3B C17-methyltransferase / cobalt-factor III methyltransferase: KR75_03540.
5) Precorrin 4 => Precorrin 5. S-Adenosyl-L-methionine + Precorrin 4 <=> S-Adenosyl-L-homocysteine + Precorrin 5 (R05181, EC 2.1.1.133). Catalysed by precorrin-4/cobalt-precorrin-4 C11-methyltransferase: KR75_03550.
6) Precorrin 5 => Precorrin 6X. Reaction R05219. No gene is listed for this step.
7) Precorrin 6X => Precorrin 6Y. Precorrin 6Y + NADP+ <=> Precorrin 6X + NADPH + H+ (R05150, EC 1.3.1.54). Catalysed by precorrin-6A/cobalt-precorrin-6A reductase: KR75_03535.
8) Precorrin 6Y => Precorrin 8X. Reaction R05149. No gene is listed for this step.
9) Precorrin 8X <=> Hydrogenobyrinate (R05177, EC 5.4.99.61). Catalysed by precorrin-8X/cobalt-precorrin-8 methylmutase: cbiC.
10) Hydrogenobyrinate => Hydrogenobyrinate a,c diamide. Hydrogenobyrinate + 2 L-Glutamine + 2 ATP + 2 H2O <=> Hydrogenobyrinate a,c diamide + 2 Orthophosphate + 2 L-Glutamate + 2 ADP (R05224, EC 6.3.5.9). Catalysed by cobyrinic acid a,c-diamide synthase: KR75_03580.
11) Hydrogenobyrinate a,c diamide => Cob(II)yrinate a,c diamide. Reaction R05227. No gene is listed for this step.

[C1-unit interconversion, prokaryotes (module M00140, partly present)]
1) Tetrahydrofolate => 5,10-Methylenetetrahydrofolate. 5,10-Methylenetetrahydrofolate + Glycine + H2O <=> Tetrahydrofolate + L-Serine (R00945, EC 2.1.2.1). Catalysed by glycine hydroxymethyltransferase: KR75_01895.
2) 5,10-Methylenetetrahydrofolate <=> 5,10-Methenyltetrahydrofolate. 5,10-Methylenetetrahydrofolate + NADP+ <=> 5,10-Methenyltetrahydrofolate + NADPH (R01220, EC 1.5.1.5). Catalysed by methylenetetrahydrofolate dehydrogenase (NADP+) / methenyltetrahydrofolate cyclohydrolase: KR75_14250.
3) 5,10-Methenyltetrahydrofolate <=> 10-Formyltetrahydrofolate. 5,10-Methenyltetrahydrofolate + H2O <=> 10-Formyltetrahydrofolate + H+ (R01655, EC 3.5.4.9). Catalysed by methylenetetrahydrofolate dehydrogenase (NADP+) / methenyltetrahydrofolate cyclohydrolase: KR75_14250.
4) 10-Formyltetrahydrofolate => Tetrahydrofolate. Reaction R00943. No gene is listed for this step.

[Further reactions]
- Coproporphyrin III => Fe-coproporphyrin III. Fe-coproporphyrin III + 2 H+ <=> Coproporphyrin III + Fe2+ (R11329, EC 4.99.1.9). Catalysed by protoporphyrin/coproporphyrin ferrochelatase: KR75_14115.
- D-Fructose 6-phosphate => D-Mannose 6-phosphate. D-Mannose 6-phosphate <=> D-Fructose 6-phosphate (R00772, EC 5.3.1.8). Catalysed by mannose-6-phosphate isomerase: KR75_19945.
- D-Glucose 1-phosphate => UDP-glucose. UTP + D-Glucose 1-phosphate <=> Diphosphate + UDP-glucose (R00289, EC 2.7.7.9). Catalysed by UTP--glucose-1-phosphate uridylyltransferase: KR75_00035, KR75_24370.
- UDP-glucose => UDP-glucuronate. UDP-glucose + H2O + 2 NAD+ <=> UDP-glucuronate + 2 NADH + 2 H+ (R00286, EC 1.1.1.22). Catalysed by UDPglucose 6-dehydrogenase: KR75_26315.
- L-Gulonate => L-Gulono-1,4-lactone. L-Gulono-1,4-lactone + H2O <=> L-Gulonate (R02933, EC 3.1.1.17). Catalysed by gluconolactonase: KR75_07525.
- Thiamin monophosphate => Thiamine. Thiamin monophosphate + H2O <=> Thiamine + Orthophosphate (R02135, EC 3.1.3.1). Catalysed by alkaline phosphatase: KR75_13455.
- 8-Amino-7-(carboxyamino)nonanoate => Dethiobiotin. 8-Amino-7-(carboxyamino)nonanoate + ATP <=> Dethiobiotin + ADP + Orthophosphate (R12934, EC 6.3.3.3). Catalysed by dethiobiotin synthetase: KR75_15950, KR75_20270.
- Chorismate => 4-Amino-4-deoxychorismate. Chorismate + L-Glutamine <=> 4-Amino-4-deoxychorismate + L-Glutamate (R01716, EC 2.6.1.85). Catalysed by para-aminobenzoate synthetase component II: KR75_06280; para-aminobenzoate synthetase component I: pabB (KR75_24960).
- 4-Amino-4-deoxychorismate => 4-Aminobenzoate. 4-Amino-4-deoxychorismate <=> 4-Aminobenzoate + Pyruvate (R05553, EC 4.1.3.38). Catalysed by 4-amino-4-deoxychorismate lyase: KR75_17645.
- Phylloquinone => Phylloquinol. Phylloquinone + NADH + H+ <=> Phylloquinol + NAD+ (R03816, EC 1.6.5.2). Catalysed by NAD(P)H dehydrogenase (quinone): KR75_11255; NAD(P)H dehydrogenase (quinone): KR75_17315; NAD(P)H dehydrogenase (quinone): KR75_10535.
- Heme => Heme O. Heme + H2O + trans,trans-Farnesyl diphosphate <=> Heme O + Diphosphate (R07411, EC 2.5.1.141). Catalysed by heme o synthase: KR75_13775.
- GTP => 7,8-Dihydroneopterin 3'-triphosphate. GTP + H2O <=> 7,8-Dihydroneopterin 3'-triphosphate + Formate (R00424, EC 3.5.4.16). Catalysed by GTP cyclohydrolase IA: KR75_00415.
- 7,8-Dihydroneopterin 3'-triphosphate => 6-Pyruvoyltetrahydropterin. 7,8-Dihydroneopterin 3'-triphosphate <=> 6-Pyruvoyltetrahydropterin + Triphosphate (R04286, EC 4.2.3.12). Catalysed by 6-pyruvoyltetrahydropterin/6-carboxytetrahydropterin synthase: KR75_03230.
- 4-Methyl-5-(2-phosphooxyethyl)thiazole + 4-Amino-5-hydroxymethyl-2-methylpyrimidine diphosphate => Thiamin monophosphate. 4-Amino-5-hydroxymethyl-2-methylpyrimidine diphosphate + 4-Methyl-5-(2-phosphooxyethyl)thiazole <=> Diphosphate + Thiamin monophosphate (R03223, EC 2.5.1.3). Catalysed by thiamine-phosphate pyrophosphorylase: KR75_09405.
- Menaquinone => Menaquinol. Menaquinone + H+ + NADH <=> Menaquinol + NAD+ (R02964, EC 1.6.5.2). Catalysed by NAD(P)H dehydrogenase (quinone): KR75_11255; NAD(P)H dehydrogenase (quinone): KR75_17315; NAD(P)H dehydrogenase (quinone): KR75_10535.
- NAD+ => NADP+. ATP + NAD+ <=> ADP + NADP+ (R00104, EC 2.7.1.23). Catalysed by NAD+ kinase: KR75_02215.
- 6-Hydroxymethyl-7,8-dihydropterin diphosphate => N-[(7,8-Dihydropterin-6-yl)methyl]-4-(beta-D-ribofuranosyl)aniline 5'-phosphate. 6-Hydroxymethyl-7,8-dihydropterin diphosphate + 4-(beta-D-Ribofuranosyl)aniline 5'-phosphate <=> N-[(7,8-Dihydropterin-6-yl)methyl]-4-(beta-D-ribofuranosyl)aniline 5'-phosphate + Diphosphate (R10339, EC 2.5.1.105). Catalysed by 7,8-dihydropterin-6-yl-methyl-4-(beta-D-ribofuranosyl)aminobenzene 5'-phosphate synthase: KR75_04940.
- Dihydrofolate <=> Folate. Dihydrofolate + NAD+ <=> Folate + NADH + H+ (R02235, EC 1.5.1.3). Catalysed by dihydrofolate reductase: folA.
- Folate => Tetrahydrofolate. Tetrahydrofolate + 2 NAD+ <=> Folate + 2 NADH + 2 H+ (R00937, EC 1.5.1.3). Catalysed by dihydrofolate reductase: folA.
- Tetrahydrofolate <=> THF-L-glutamate. ATP + Tetrahydrofolate + L-Glutamate <=> ADP + Orthophosphate + THF-L-glutamate (R00942, EC 6.3.2.17). Catalysed by dihydrofolate synthase / folylpolyglutamate synthase: KR75_01045.
- Folate => Tetrahydrofolate. Tetrahydrofolate + 2 NADP+ <=> Folate + 2 NADPH + 2 H+ (R00940, EC 1.5.1.3). Catalysed by dihydrofolate reductase: folA.
- Dihydrofolate <=> Folate. Dihydrofolate + NADP+ <=> Folate + NADPH + H+ (R02236, EC 1.5.1.3). Catalysed by dihydrofolate reductase: folA.
- UDP-glucuronate <=> UDP-D-galacturonate (R01385, EC 5.1.3.6). Catalysed by UDP-glucuronate 4-epimerase: KR75_26310.
- Thiamine => 5-(2-Hydroxyethyl)-4-methylthiazole + 4-Amino-5-hydroxymethyl-2-methylpyrimidine. Thiamine + H2O <=> 4-Amino-5-hydroxymethyl-2-methylpyrimidine + 5-(2-Hydroxyethyl)-4-methylthiazole + H+ (R02133, EC 3.5.99.2). Catalysed by thiaminase (transcriptional activator TenA): KR75_21290, KR75_21795.
- 4-Amino-5-hydroxymethyl-2-methylpyrimidine => 4-Amino-2-methyl-5-(phosphooxymethyl)pyrimidine. ATP + 4-Amino-5-hydroxymethyl-2-methylpyrimidine <=> ADP + 4-Amino-2-methyl-5-(phosphooxymethyl)pyrimidine (R03471, EC 2.7.1.49). Catalysed by hydroxymethylpyrimidine/phosphomethylpyrimidine kinase: KR75_00195.
- 5-(2-Hydroxyethyl)-4-methylthiazole => 4-Methyl-5-(2-phosphooxyethyl)thiazole. ATP + 5-(2-Hydroxyethyl)-4-methylthiazole <=> ADP + 4-Methyl-5-(2-phosphooxyethyl)thiazole (R04448, EC 2.7.1.50). Catalysed by hydroxyethylthiazole kinase: KR75_00200.
- Enzyme N6-(dihydrolipoyl)lysine <=> Enzyme N6-(lipoyl)lysine. Enzyme N6-(dihydrolipoyl)lysine + NAD+ <=> Enzyme N6-(lipoyl)lysine + NADH + H+ (R07618, EC 1.8.1.4). Catalysed by dihydrolipoyl dehydrogenase: KR75_12390, KR75_13125.
- Pyridoxal <=> Pyridoxal phosphate. ATP + Pyridoxal <=> ADP + Pyridoxal phosphate (R00174, EC 2.7.1.35). Catalysed by pyridoxine kinase: pdxK (KR75_01390), KR75_22685.
- L-Methionine => S-Adenosyl-L-methionine. Orthophosphate + Diphosphate + S-Adenosyl-L-methionine <=> ATP + L-Methionine + H2O (R00177, EC 2.5.1.6). Catalysed by S-adenosylmethionine synthetase: KR75_04430.
- Nicotinamide => Nicotinate. Nicotinamide + H2O <=> Nicotinate + Ammonia (R01268, EC 3.5.1.19). Catalysed by nicotinamidase/pyrazinamidase: KR75_18585.
- Nicotinate => Nicotinate D-ribonucleotide. Nicotinate D-ribonucleotide + Diphosphate + ADP + Orthophosphate <=> Nicotinate + 5-Phospho-alpha-D-ribose 1-diphosphate + ATP + H2O + H+ (R01724, EC 6.3.4.21). Catalysed by nicotinate phosphoribosyltransferase: KR75_16970.
- Cob(I)alamin => Cobamide coenzyme. ATP + Cob(I)alamin <=> Triphosphate + Cobamide coenzyme (R01492, EC 2.5.1.154, 2.5.1.17). Catalysed by ethanolamine utilization cobalamin adenosyltransferase: KR75_01525; cob(I)alamin adenosyltransferase: KR75_18905.
- Pyridoxine <=> Pyridoxine phosphate. ATP + Pyridoxine <=> ADP + Pyridoxine phosphate (R01909, EC 2.7.1.35). Catalysed by pyridoxine kinase: pdxK, KR75_22685.
- L-Cysteine => [Enzyme]-S-sulfanylcysteine. [Enzyme]-cysteine + L-Cysteine <=> [Enzyme]-S-sulfanylcysteine + L-Alanine (R07460, EC 2.8.1.7). Catalysed by cysteine desulfurase: KR75_01845, KR75_26165.
- Octanoic acid => [Lipoyl-carrier protein E2]-N6-octanoyl-L-lysine. ATP + Octanoic acid + Lipoyl-carrier protein E2 <=> [Lipoyl-carrier protein E2]-N6-octanoyl-L-lysine + AMP + Diphosphate (R12429, EC 6.3.1.20). Catalysed by lipoate---protein ligase: lplA (KR75_11730).
- 7,8-Dihydrobiopterin => Tetrahydrobiopterin. Tetrahydrobiopterin + NADP+ <=> 7,8-Dihydrobiopterin + NADPH + H+ (R11765, EC 1.5.1.3). Catalysed by dihydrofolate reductase: folA.
- THF-polyglutamate <=> THF-polyglutamate. ATP + THF-polyglutamate(n) + L-Glutamate <=> ADP + Orthophosphate + THF-polyglutamate(n+1) (R04241, EC 6.3.2.17). Catalysed by dihydrofolate synthase / folylpolyglutamate synthase: KR75_01045.

[Other genes on the map]
- KR75_05355: hypothetical protein [K24843]

[Modules complete in this genome]
- Riboflavin biosynthesis, plants and bacteria, GTP => riboflavin/FMN/FAD (M00125)
- Tetrahydrofolate biosynthesis, GTP => THF (M00126)
- Thiamine biosynthesis, prokaryotes, AIR (+ DXP/tyrosine) => TMP/TPP (M00127)
- Adenine ribonucleotide biosynthesis, IMP => ADP,ATP (M00049)
- De novo pyrimidine biosynthesis, glutamine (+ PRPP) => UMP (M00051)
- Pyrimidine ribonucleotide biosynthesis, UMP => UDP/UTP,CDP/CTP (M00052)
- NAD biosynthesis, aspartate => quinolinate => NAD (M00115)
- Menaquinone biosynthesis, chorismate (+ polyprenyl-PP) => menaquinol (M00116)
- Ubiquinone biosynthesis, prokaryotes, chorismate (+ polyprenyl-PP) => ubiquinol (M00117)
- Glutathione biosynthesis, glutamate => glutathione (M00118)
- Pantothenate biosynthesis, valine/L-aspartate => pantothenate (M00119)
- Coenzyme A biosynthesis, pantothenate => CoA (M00120)
- Heme biosynthesis, plants and bacteria, glutamate => heme (M00121)
- Cobalamin biosynthesis, cobyrinate a,c-diamide => cobalamin (M00122)
- Biotin biosynthesis, pimeloyl-ACP/CoA => biotin (M00123)
- Pyridoxal phosphate biosynthesis, erythrose-4P => pyridoxal-P (M00124)
- Pimeloyl-ACP biosynthesis, BioC-BioH pathway, malonyl-ACP => pimeloyl-ACP (M00572)
- Siroheme biosynthesis, glutamyl-tRNA => siroheme (M00846)
- Lipoic acid biosynthesis, plants and bacteria, octanoyl-ACP => dihydrolipoyl-E2/H (M00881)
- Molybdenum cofactor biosynthesis, GTP => molybdenum cofactor (M00880)
- Ubiquinone biosynthesis, O2-independent, prokaryotes, chorismate (+ polyprenyl-PP) => ubiquinol (M00989)
